One subsystem of EMBL GEMs Gardnerella vaginalis ATCC 14019, a genome-scale metabolic model of Gardnerella vaginalis ATCC 14019: 10 reactions and 7 genes.
The model file names no subsystems; reactions are grouped by the subsystem or pathway that their identifiers have in BiGG, VMH, KEGG or MetaCyc, so a group may be only a fragment of its pathway.

1. Carbamoyl-phosphate synthase (glutamine-hydrolysing), EC 6.3.5.5
   2 ATP + L-Glutamine + H2O + Bicarbonate → 2 ADP + Carbamoyl phosphate + L-Glutamate + 2 H+ + Phosphate  (cytosol)
   Genes: YP_003985862.1 or YP_003985863.1

2. Ornithine carbamoyltransferase, EC 2.1.3.3
   Carbamoyl phosphate + Ornithine ⇌ L-Citrulline + H+ + Phosphate  (cytosol)

3. Argininosuccinate synthase, EC 6.3.4.5
   L-Aspartate + ATP + L-Citrulline → AMP + N(omega)-(L-Arginino)succinate + H+ + Diphosphate  (cytosol)
   Genes: YP_003985693.1

4. Argininosuccinate lyase, EC 4.3.2.1
   N(omega)-(L-Arginino)succinate ⇌ L-Arginine + Fumarate  (cytosol)
   Genes: YP_003985694.1

5. Glutamate 5-kinase, EC 2.7.2.11
   ATP + L-Glutamate → ADP + L-Glutamate 5-phosphate  (cytosol)
   Genes: YP_003985429.1

6. Glutamate-5-semialdehyde dehydrogenase, EC 1.2.1.41
   L-Glutamate 5-phosphate + H+ + Nicotinamide adenine dinucleotide phosphate - reduced → L-Glutamate 5-semialdehyde + Nicotinamide adenine dinucleotide phosphate + Phosphate  (cytosol)
   Genes: YP_003985969.1

7. L-glutamate 5-semialdehyde dehydratase (spontaneous)
   L-Glutamate 5-semialdehyde → 1-Pyrroline-5-carboxylate + H+ + H2O  (cytosol)
   Genes: none (spontaneous)

8. Pyrroline-5-carboxylate reductase, EC 1.5.1.2
   1-Pyrroline-5-carboxylate + 2 H+ + Nicotinamide adenine dinucleotide phosphate - reduced → Nicotinamide adenine dinucleotide phosphate + L-Proline  (cytosol)
   Genes: YP_003985809.1

9. Pyrroline-5-carboxylate reductase(nadh), EC 1.5.99.8
   1-Pyrroline-5-carboxylate + 2 H+ + Nicotinamide adenine dinucleotide - reduced → Nicotinamide adenine dinucleotide + L-Proline  (cytosol)
   Genes: YP_003985809.1

10. Glutamate 5 semialdehyde dehydrogenase, EC 1.2.1.41
   L-Glutamate 5-phosphate + H+ + Nicotinamide adenine dinucleotide - reduced → L-Glutamate 5-semialdehyde + Nicotinamide adenine dinucleotide + Phosphate  (cytosol)
   Genes: YP_003985969.1

Genes: YP_003985694.1, YP_003985693.1, YP_003985862.1, YP_003985863.1, YP_003985969.1, YP_003985429.1, YP_003985809.1

Subsystem: Arginine and proline metabolism